(-)-dehydrodiconiferyl alcohol degradation in an organism or community that the file does not name
Subsystem of Andres (Talon-Jost/SynCom), a genome-scale metabolic model of an organism or community that the file does not name. It holds 5 reactions and 26 genes.

- H2O + NAD + Benzaldehyde <-> 2 H+ + NADH + Benzoate in the cytosol. Benzaldehyde:NAD+ oxidoreductase (EC 1.2.1.28), encoded by gnl_DSMZ_unitig_0_quiver_consensus_1266850_1265372 or gnl_DSMZ_unitig_0_quiver_consensus_1271596_1270181 or gnl_DSMZ_unitig_0_quiver_consensus_2336076_2337554 or gnl_DSMZ_unitig_0_quiver_consensus_240730_242166 or gnl_DSMZ_unitig_0_quiver_consensus_2675802_2677316 or gnl_DSMZ_unitig_0_quiver_consensus_3129301_3130752 or gnl_DSMZ_unitig_0_quiver_consensus_3474537_3475964 or gnl_DSMZ_unitig_0_quiver_consensus_3929091_3930542 or gnl_DSMZ_unitig_0_quiver_consensus_398703_397282 or gnl_DSMZ_unitig_0_quiver_consensus_4062040_4060589 or gnl_DSMZ_unitig_0_quiver_consensus_4098368_4096917 or gnl_DSMZ_unitig_0_quiver_consensus_4192410_4190962 or gnl_DSMZ_unitig_0_quiver_consensus_4339104_4340543 or gnl_DSMZ_unitig_0_quiver_consensus_5575893_5574448 or gnl_DSMZ_unitig_0_quiver_consensus_5932829_5931387 or gnl_DSMZ_unitig_0_quiver_consensus_6231957_6233459 or gnl_DSMZ_unitig_0_quiver_consensus_6529499_6530944 or gnl_DSMZ_unitig_0_quiver_consensus_6859512_6858040.
- H2O + NAD + Gentisate aldehyde <-> 2 H+ + NADH + Gentisate in the cytosol. Gentisate aldehyde:NAD+ oxidoreductase (EC 1.2.1.29), encoded by gnl_DSMZ_unitig_0_quiver_consensus_1266850_1265372 or gnl_DSMZ_unitig_0_quiver_consensus_1271596_1270181 or gnl_DSMZ_unitig_0_quiver_consensus_2336076_2337554 or gnl_DSMZ_unitig_0_quiver_consensus_240730_242166 or gnl_DSMZ_unitig_0_quiver_consensus_2675802_2677316 or gnl_DSMZ_unitig_0_quiver_consensus_3129301_3130752 or gnl_DSMZ_unitig_0_quiver_consensus_3474537_3475964 or gnl_DSMZ_unitig_0_quiver_consensus_3929091_3930542 or gnl_DSMZ_unitig_0_quiver_consensus_398703_397282 or gnl_DSMZ_unitig_0_quiver_consensus_4062040_4060589 or gnl_DSMZ_unitig_0_quiver_consensus_4098407_4096932 or gnl_DSMZ_unitig_0_quiver_consensus_4192410_4190962 or gnl_DSMZ_unitig_0_quiver_consensus_4339104_4340543 or gnl_DSMZ_unitig_0_quiver_consensus_5575893_5574448 or gnl_DSMZ_unitig_0_quiver_consensus_5932829_5931387 or gnl_DSMZ_unitig_0_quiver_consensus_6231957_6233459 or gnl_DSMZ_unitig_0_quiver_consensus_6529499_6530944 or gnl_DSMZ_unitig_0_quiver_consensus_6859512_6858040.
- H2O + NAD + 4-Hydroxyphenylacetaldehyde <-> 2 H+ + NADH + 4-Hydroxyphenylacetate in the cytosol. 4-Hydroxyphenylacetaldehyde:NAD+ oxidoreductase (EC 1.2.1.5), encoded by gnl_DSMZ_unitig_0_quiver_consensus_1266793_1265372 or gnl_DSMZ_unitig_0_quiver_consensus_1271596_1270181 or gnl_DSMZ_unitig_0_quiver_consensus_2336076_2337554 or gnl_DSMZ_unitig_0_quiver_consensus_240754_242169 or gnl_DSMZ_unitig_0_quiver_consensus_2675802_2677316 or gnl_DSMZ_unitig_0_quiver_consensus_3129274_3130752 or gnl_DSMZ_unitig_0_quiver_consensus_3474489_3475952 or gnl_DSMZ_unitig_0_quiver_consensus_3929091_3930542 or gnl_DSMZ_unitig_0_quiver_consensus_398703_397282 or gnl_DSMZ_unitig_0_quiver_consensus_4062040_4060589 or gnl_DSMZ_unitig_0_quiver_consensus_4098407_4096932 or gnl_DSMZ_unitig_0_quiver_consensus_4192410_4190968 or gnl_DSMZ_unitig_0_quiver_consensus_4339104_4340543 or gnl_DSMZ_unitig_0_quiver_consensus_5575875_5574460 or gnl_DSMZ_unitig_0_quiver_consensus_5932829_5931387 or gnl_DSMZ_unitig_0_quiver_consensus_6231957_6233459 or gnl_DSMZ_unitig_0_quiver_consensus_6529499_6530944 or gnl_DSMZ_unitig_0_quiver_consensus_6859512_6858040.
- H2O + NAD + Protocatechuatealdehyde <-> 2 H+ + NADH + Homoprotocatechuate in the cytosol. 3,4-Dihydroxyphenylacetaldehyde:NAD+ oxidoreductase (EC 1.2.1.5), encoded by gnl_DSMZ_unitig_0_quiver_consensus_1266850_1265372 or gnl_DSMZ_unitig_0_quiver_consensus_1271596_1270181 or gnl_DSMZ_unitig_0_quiver_consensus_2336076_2337554 or gnl_DSMZ_unitig_0_quiver_consensus_240730_242166 or gnl_DSMZ_unitig_0_quiver_consensus_2675802_2677316 or gnl_DSMZ_unitig_0_quiver_consensus_3129301_3130752 or gnl_DSMZ_unitig_0_quiver_consensus_3474489_3475952 or gnl_DSMZ_unitig_0_quiver_consensus_3929091_3930542 or gnl_DSMZ_unitig_0_quiver_consensus_398703_397282 or gnl_DSMZ_unitig_0_quiver_consensus_4062040_4060589 or gnl_DSMZ_unitig_0_quiver_consensus_4098407_4096932 or gnl_DSMZ_unitig_0_quiver_consensus_4192410_4190962 or gnl_DSMZ_unitig_0_quiver_consensus_4339104_4340543 or gnl_DSMZ_unitig_0_quiver_consensus_5575875_5574460 or gnl_DSMZ_unitig_0_quiver_consensus_5932829_5931387 or gnl_DSMZ_unitig_0_quiver_consensus_6231957_6233459 or gnl_DSMZ_unitig_0_quiver_consensus_6529499_6530944 or gnl_DSMZ_unitig_0_quiver_consensus_6630116_6631471 or gnl_DSMZ_unitig_0_quiver_consensus_6859512_6858040.
- H2O + NAD + Cuminaldehyde <-> 2 H+ + NADH + p-Cumate in the cytosol. p-cumic aldehyde:NAD+ oxidoreductase (EC 1.2.1.29), encoded by gnl_DSMZ_unitig_0_quiver_consensus_1266850_1265372 or gnl_DSMZ_unitig_0_quiver_consensus_1271596_1270181 or gnl_DSMZ_unitig_0_quiver_consensus_2336076_2337554 or gnl_DSMZ_unitig_0_quiver_consensus_240730_242166 or gnl_DSMZ_unitig_0_quiver_consensus_2675802_2677316 or gnl_DSMZ_unitig_0_quiver_consensus_3129301_3130752 or gnl_DSMZ_unitig_0_quiver_consensus_3474537_3475964 or gnl_DSMZ_unitig_0_quiver_consensus_3929091_3930542 or gnl_DSMZ_unitig_0_quiver_consensus_398703_397282 or gnl_DSMZ_unitig_0_quiver_consensus_4062040_4060589 or gnl_DSMZ_unitig_0_quiver_consensus_4098407_4096932 or gnl_DSMZ_unitig_0_quiver_consensus_4192410_4190962 or gnl_DSMZ_unitig_0_quiver_consensus_4339104_4340543 or gnl_DSMZ_unitig_0_quiver_consensus_5575893_5574448 or gnl_DSMZ_unitig_0_quiver_consensus_5932829_5931387 or gnl_DSMZ_unitig_0_quiver_consensus_6231957_6233459 or gnl_DSMZ_unitig_0_quiver_consensus_6529499_6530944 or gnl_DSMZ_unitig_0_quiver_consensus_6859512_6858040.